Exchange and demand reactions in Cellulophaga baltica 18
Subsystem of KBase model GCF_000468615.2, a genome-scale metabolic model of Cellulophaga baltica 18. It holds 78 reactions.

Boundary reactions, extracellular space, leaves the system: CO2; Gly-Gln; Deoxyuridine; Succinate; Vitamin B12r; gly-pro-L; Fumarate; L-Arginine; Gly-Tyr; Deoxycytidine; Gly-Phe; Glycine; Ornithine; ala-L-asp-L; Thyminose; Gly-Cys; ala-L-glu-L; Gly-Leu; Nitrate; L-Isoleucine; Hg2+; gly-glu-L; Cytidine; Deoxyadenosine; met-L-ala-L; Nicotinamide ribonucleotide; gly-asn-L; Glucuronate; Nitrite; Ala-His; Adenosine; L-Rhamnose; Deoxyinosine; Deoxyguanosine; Uridine; Gly-Met; Xylose; D-Galactonate; Thymidine; L-Leucine; Cys-Gly; ala-L-Thr-L; D-Ribose; L-Valine; Cd2+; Ala-Gln; Cbl; L-alanylglycine; Inosine; D-Galacturonate; Ala-Leu; L-Glutamate; gly-asp-L; PPi; Vitamin B12; Pb; L-Inositol.
Boundary reactions, extracellular space, both ways: Fe2+; Co2+; Mg; Zn2+; Mn2+; Cl-; fe3; D-Glucose; NH3; Na+; Phosphate; Ca2+; K+; O2; H+; H2O; Cu2+; Sulfate.
Boundary reactions, cytosol, leaves the system: glycogen(n-1); S-Adenosyl-4-methylthio-2-oxobutanoate; Biomass.